Pathway: Metabolic pathways - Paramecium tetraurelia (part 4 of 6)
KEGG pathway ptm01100
Organism: Paramecium tetraurelia (Eukaryotes > Protists > Alveolates > Ciliates)
Derived from the reference map by orthology, which does not show that the pathway is active here.

Further reactions
* Ubiquinone + Succinate <=> Ubiquinol + Fumarate (R13223, EC 1.3.5.1). Catalysed by succinate dehydrogenase (ubiquinone) flavoprotein subunit: GSPATT00000342001, GSPATT00000787001, GSPATT00003663001, GSPATT00007994001, GSPATT00007995001, GSPATT00008605001, GSPATT00035998001, PTMB.181; succinate dehydrogenase (ubiquinone) iron-sulfur subunit: GSPATT00018337001, GSPATT00018791001, GSPATT00032079001, GSPATT00035128001.
* D-Ribose 5-phosphate <=> 5-Phospho-alpha-D-ribose 1-diphosphate. ATP + D-Ribose 5-phosphate <=> AMP + 5-Phospho-alpha-D-ribose 1-diphosphate (R01049, EC 2.7.6.1). Catalysed by ribose-phosphate pyrophosphokinase: GSPATT00011366001, GSPATT00023214001, GSPATT00025733001.
* (Glc)3 (GlcNAc)2 (Man)9 (PP-Dol)1 + Protein asparagine <=> Dolichyl diphosphate + (Glc)3 (GlcNAc)2 (Man)9 (Asn)1. Protein asparagine + G00008 <=> Dolichyl diphosphate + G00009 (R05976, EC 2.4.99.18). Catalysed by dolichyl-diphosphooligosaccharide---protein glycosyltransferase: GSPATT00008559001; dolichyl-diphosphooligosaccharide---protein glycosyltransferase subunit 1 (ribophorin I): GSPATT00004592001, GSPATT00037799001; dolichyl-diphosphooligosaccharide---protein glycosyltransferase subunit 2 (ribophorin II): GSPATT00000811001, GSPATT00008634001; dolichyl-diphosphooligosaccharide---protein glycosyltransferase subunit DAD1/OST2: GSPATT00024025001, GSPATT00026546001; dolichyl-diphosphooligosaccharide---protein glycosyltransferase subunit DDOST/WBP1: GSPATT00002937001, GSPATT00004648001.
* ADP + Orthophosphate <=> ATP + H2O. ATP + H2O <=> ADP + Orthophosphate (R00086, EC 3.6.1.5). Catalysed by apyrase: GSPATT00024160001, GSPATT00031501001, GSPATT00035597001, GSPATT00037111001.
* Malonyl-[acyl-carrier protein] + Hexadecanoyl-[acp] <=> 3-Oxostearoyl-[acp]. Hexadecanoyl-[acp] + Malonyl-[acyl-carrier protein] <=> 3-Oxostearoyl-[acp] + Acyl-carrier protein + CO2 (R07762, EC 2.3.1.179). Catalysed by 3-oxoacyl-[acyl-carrier-protein] synthase II: GSPATT00022935001.
* Octanoic acid <=> [Lipoyl-carrier protein E2]-N6-octanoyl-L-lysine. ATP + Octanoic acid + Lipoyl-carrier protein E2 <=> [Lipoyl-carrier protein E2]-N6-octanoyl-L-lysine + AMP + Diphosphate (R12429, EC 6.3.1.20). Catalysed by lipoate---protein ligase: GSPATT00005868001.
* Hexadecanoic acid <=> Palmitoyl-CoA. Palmitoyl-CoA + H2O <=> CoA + Hexadecanoic acid (R01274, EC 3.1.2.22). Catalysed by palmitoyl-protein thioesterase: GSPATT00008973001.
* Palmitoyl-CoA + Retinol <=> CoA + Retinyl palmitate (R02367, EC 2.3.1.76). Catalysed by diacylglycerol O-acyltransferase 1: GSPATT00008374001, GSPATT00013044001, GSPATT00020321001, GSPATT00022973001, GSPATT00022974001, GSPATT00023565001.
* Links Retinol and Retinyl ester. Acyl-CoA + Retinol <=> CoA + Retinyl ester (R02366, EC 2.3.1.76). Catalysed by diacylglycerol O-acyltransferase 1: GSPATT00008374001, GSPATT00013044001, GSPATT00020321001, GSPATT00022973001, GSPATT00022974001, GSPATT00023565001.
* 11-cis-Retinol <=> 11-cis-Retinyl palmitate. Palmitoyl-CoA + 11-cis-Retinol <=> CoA + 11-cis-Retinyl palmitate (R08381, EC 2.3.1.76). Catalysed by diacylglycerol O-acyltransferase 1: GSPATT00008374001, GSPATT00013044001, GSPATT00020321001, GSPATT00022973001, GSPATT00022974001, GSPATT00023565001.
* Retinol <=> Retinal. Retinol + NADP+ <=> Retinal + NADPH + H+ (R08379, EC 1.1.1.300, 1.1.1.-). Catalysed by dehydrogenase/reductase SDR family member 4: GSPATT00018029001.
* CoA <=> Acyl-carrier protein. CoA + Apo-[acyl-carrier protein] <=> Adenosine 3',5'-bisphosphate + Acyl-carrier protein (R01625, EC 2.7.8.7). Catalysed by holo-[acyl-carrier protein] synthase: GSPATT00022647001.
* Acetoacetyl-CoA <=> Acetoacetate. Succinyl-CoA + Acetoacetate <=> Succinate + Acetoacetyl-CoA (R00410, EC 2.8.3.5). Catalysed by 3-oxoacid CoA-transferase: GSPATT00018691001, GSPATT00021628001, GSPATT00027503001, GSPATT00032205001, GSPATT00034787001.
* Episterol <=> 5,7,24(28)-Ergostatrienol. Episterol + 2 Ferrocytochrome b5 + Oxygen + 2 H+ <=> 5,7,24(28)-Ergostatrienol + 2 Ferricytochrome b5 + 2 H2O (R07505). Catalysed by Delta7-sterol 5-desaturase: GSPATT00009441001, GSPATT00010502001, GSPATT00010676001, GSPATT00019457001, GSPATT00019548001, GSPATT00024717001, GSPATT00029323001.
* Carnosine <=> beta-Alanyl-N(pi)-methyl-L-histidine. S-Adenosyl-L-methionine + Carnosine <=> S-Adenosyl-L-homocysteine + beta-Alanyl-N(pi)-methyl-L-histidine (R02144, EC 2.1.1.22). Catalysed by carnosine N-methyltransferase: GSPATT00005551001, GSPATT00024230001.
* Propanoyl-CoA <=> 2-Methylacetoacetyl-CoA. Propanoyl-CoA + Acetyl-CoA <=> CoA + 2-Methylacetoacetyl-CoA (R00927, EC 2.3.1.16). Catalysed by acetyl-CoA acyltransferase 1: GSPATT00023190001, GSPATT00023999001, GSPATT00039675001.
* Propanoyl-CoA <=> Enzyme N6-(S-propyldihydrolipoyl)lysine. Propanoyl-CoA + Enzyme N6-(dihydrolipoyl)lysine <=> CoA + Enzyme N6-(S-propyldihydrolipoyl)lysine (R10998, EC 2.3.1.168). Catalysed by 2-oxoisovalerate dehydrogenase E2 component (dihydrolipoyl transacylase): GSPATT00012505001, GSPATT00012833001, GSPATT00038697001.
* 2-Oxoglutaramate <=> 2-Oxoglutarate. 2-Oxoglutaramate + H2O <=> 2-Oxoglutarate + Ammonia (R00269, EC 3.5.1.3). Catalysed by omega-amidase: GSPATT00029960001.
* L-Glutamate <=> (S)-1-Pyrroline-5-carboxylate. (S)-1-Pyrroline-5-carboxylate + NAD+ + 2 H2O <=> L-Glutamate + NADH + H+ (R00707, EC 1.2.1.88). Catalysed by 1-pyrroline-5-carboxylate dehydrogenase: GSPATT00008519001, GSPATT00010303001, GSPATT00012906001.
* 2-Oxoglutarate <=> L-Glutamate. L-Glutamate + NAD+ + H2O <=> 2-Oxoglutarate + Ammonia + NADH + H+ (R00243, EC 1.4.1.3). Catalysed by glutamate dehydrogenase (NAD(P)+): GSPATT00012182001, GSPATT00015600001, GSPATT00030062001, GSPATT00031334001.
* (4R)-4-Hydroxy-2-oxoglutarate <=> L-erythro-4-Hydroxyglutamate. L-erythro-4-Hydroxyglutamate + 2-Oxoglutarate <=> (4R)-4-Hydroxy-2-oxoglutarate + L-Glutamate (R05052, EC 2.6.1.1). Catalysed by aspartate aminotransferase, cytoplasmic: GSPATT00023219001, GSPATT00023966001; aspartate aminotransferase, mitochondrial: GSPATT00006416001, GSPATT00009723001, GSPATT00011187001, GSPATT00011477001.
* L-erythro-4-Hydroxyglutamate <=> L-1-Pyrroline-3-hydroxy-5-carboxylate. L-1-Pyrroline-3-hydroxy-5-carboxylate + NAD+ + 2 H2O <=> L-erythro-4-Hydroxyglutamate + NADH + H+ (R04444, EC 1.2.1.88). Catalysed by 1-pyrroline-5-carboxylate dehydrogenase: GSPATT00008519001, GSPATT00010303001, GSPATT00012906001.
* L-erythro-4-Hydroxyglutamate <=> L-1-Pyrroline-3-hydroxy-5-carboxylate. L-1-Pyrroline-3-hydroxy-5-carboxylate + NADP+ + 2 H2O <=> L-erythro-4-Hydroxyglutamate + NADPH + H+ (R04445, EC 1.2.1.88). Catalysed by 1-pyrroline-5-carboxylate dehydrogenase: GSPATT00008519001, GSPATT00010303001, GSPATT00012906001.
* L-erythro-4-Hydroxyglutamate <=> L-4-Hydroxyglutamate semialdehyde. L-erythro-4-Hydroxyglutamate + NADH + H+ <=> L-4-Hydroxyglutamate semialdehyde + NAD+ + H2O (R05051, EC 1.2.1.88). Catalysed by 1-pyrroline-5-carboxylate dehydrogenase: GSPATT00008519001, GSPATT00010303001, GSPATT00012906001.
* Pyridoxine <=> Pyridoxine phosphate. Pyridoxine + Orthophosphate <=> Pyridoxine phosphate + H2O (R01911, EC 3.1.3.74). Catalysed by pyridoxal phosphate phosphatase PHOSPHO2: GSPATT00033083001, GSPATT00036091001.
* Glycine <=> L-2-Amino-3-oxobutanoic acid. Acetyl-CoA + Glycine <=> CoA + L-2-Amino-3-oxobutanoic acid (R00371, EC 2.3.1.29). Catalysed by glycine C-acetyltransferase: GSPATT00027895001.
* Acetaldehyde <=> Acetate. Acetaldehyde + NAD+ + H2O <=> Acetate + NADH + H+ (R00710, EC 1.2.1.3). Catalysed by aldehyde dehydrogenase (NAD+): GSPATT00012439001; aldehyde dehydrogenase family 7 member A1: GSPATT00002104001, GSPATT00006572001.
* Acetyl phosphate <=> Acetate. Acetyl phosphate + H2O <=> Acetate + Orthophosphate (R00317, EC 3.6.1.7). Catalysed by acylphosphatase: GSPATT00000897001, GSPATT00008711001, GSPATT00013630001, GSPATT00016917001.
* Pyruvate <=> Acetyl-CoA. Pyruvate + CoA + NAD+ <=> Acetyl-CoA + CO2 + NADH + H+ (R00209, EC 1.2.1.104). Catalysed by pyruvate dehydrogenase E1 component subunit alpha: GSPATT00036529001; pyruvate dehydrogenase E1 component subunit beta: GSPATT00010271001, GSPATT00017277001, GSPATT00019432001, GSPATT00030398001, GSPATT00032874001, GSPATT00033463001; dihydrolipoyl dehydrogenase: GSPATT00023246001, GSPATT00025706001; pyruvate dehydrogenase E2 component (dihydrolipoyllysine-residue acetyltransferase): GSPATT00001431001, GSPATT00002613001.
* Pyruvate <=> (R)-Lactate. (R)-Lactate + NAD+ <=> Pyruvate + NADH + H+ (R00704, EC 1.1.1.28). Catalysed by D-lactate dehydrogenase: GSPATT00008304001.
* Pyruvate <=> L-Cysteine. L-Cysteine + H2O <=> Hydrogen sulfide + Pyruvate + Ammonia (R00782, EC 4.4.1.1). Catalysed by cystathionine gamma-lyase: GSPATT00013229001, GSPATT00024749001, GSPATT00029327001.
* L-Cystine <=> Thiocysteine. L-Cystine + H2O <=> Pyruvate + Ammonia + Thiocysteine (R02408, EC 4.4.1.1). Catalysed by cystathionine gamma-lyase: GSPATT00013229001, GSPATT00024749001, GSPATT00029327001.
* L-Cysteate <=> 3-Sulfopyruvate. L-Cysteate + 2-Oxoglutarate <=> 3-Sulfopyruvate + L-Glutamate (R02433, EC 2.6.1.1). Catalysed by aspartate aminotransferase, cytoplasmic: GSPATT00023219001, GSPATT00023966001; aspartate aminotransferase, mitochondrial: GSPATT00006416001, GSPATT00009723001, GSPATT00011187001, GSPATT00011477001.
* Pyruvate <=> Mercaptopyruvate. Mercaptopyruvate + Thioredoxin <=> Hydrogen sulfide + Pyruvate + Thioredoxin disulfide (R03105, EC 2.8.1.2). Catalysed by thiosulfate/3-mercaptopyruvate sulfurtransferase: GSPATT00005716001, GSPATT00006398001, GSPATT00007843001, GSPATT00009710001, GSPATT00019095001.
* 3-Sulfinylpyruvate <=> 3-Sulfino-L-alanine. 3-Sulfino-L-alanine + 2-Oxoglutarate <=> 3-Sulfinylpyruvate + L-Glutamate (R02619, EC 2.6.1.1). Catalysed by aspartate aminotransferase, cytoplasmic: GSPATT00023219001, GSPATT00023966001; aspartate aminotransferase, mitochondrial: GSPATT00006416001, GSPATT00009723001, GSPATT00011187001, GSPATT00011477001.
* L-Cysteine + [Enzyme]-cysteine <=> [Enzyme]-S-sulfanylcysteine. [Enzyme]-cysteine + L-Cysteine <=> [Enzyme]-S-sulfanylcysteine + L-Alanine (R07460, EC 2.8.1.7). Catalysed by cysteine desulfurase: GSPATT00030086001, GSPATT00031355001.
* Mercaptopyruvate <=> L-Cysteine. L-Cysteine + 2-Oxoglutarate <=> Mercaptopyruvate + Glutamate (R00896, EC 2.6.1.1). Catalysed by aspartate aminotransferase, cytoplasmic: GSPATT00023219001, GSPATT00023966001; aspartate aminotransferase, mitochondrial: GSPATT00006416001, GSPATT00009723001, GSPATT00011187001, GSPATT00011477001.
* Phosphoenolpyruvate <=> Pyruvate. Nucleoside triphosphate + Pyruvate <=> NDP + Phosphoenolpyruvate (R02320, EC 2.7.1.40). Catalysed by pyruvate kinase: GSPATT00003085001, GSPATT00004618001, GSPATT00008328001, GSPATT00013088001.
* 2-Oxoglutarate <=> Succinyl-CoA. 2-Oxoglutarate + CoA + NAD+ <=> Succinyl-CoA + CO2 + NADH + H+ (R08549, EC 1.2.1.105). Catalysed by 2-oxoglutarate dehydrogenase E1 component: GSPATT00000464001, GSPATT00002118001, GSPATT00003766001, GSPATT00006583001, GSPATT00020020001, GSPATT00022253001, PTMB.81; dihydrolipoyl dehydrogenase: GSPATT00023246001, GSPATT00025706001; 2-oxoglutarate dehydrogenase E2 component (dihydrolipoamide succinyltransferase): GSPATT00010673001, GSPATT00019551001.
* Zymosterol <=> 5alpha-Cholesta-7,24-dien-3beta-ol (R04804, EC 5.3.3.5). Catalysed by cholestenol Delta-isomerase: GSPATT00001804001, GSPATT00005258001.
* 2-Methylpropanoyl-CoA <=> 2-Methylprop-2-enoyl-CoA. 2-Methylpropanoyl-CoA + Acceptor <=> 2-Methylprop-2-enoyl-CoA + Reduced acceptor (R02661, EC 1.3.99.-). Catalysed by isobutyryl-CoA dehydrogenase: GSPATT00005030001.
* 2-Methylprop-2-enoyl-CoA <=> (S)-3-Hydroxyisobutyryl-CoA. 2-Methylprop-2-enoyl-CoA + H2O <=> (S)-3-Hydroxyisobutyryl-CoA (R04224, EC 4.2.1.17). Catalysed by enoyl-CoA hydratase: GSPATT00010432001, GSPATT00037598001.
* (S)-3-Hydroxyisobutyryl-CoA <=> (S)-3-Hydroxyisobutyrate. (S)-3-Hydroxyisobutyryl-CoA + H2O <=> CoA + (S)-3-Hydroxyisobutyrate (R05064, EC 3.1.2.4). Catalysed by 3-hydroxyisobutyryl-CoA hydrolase: GSPATT00006371001, GSPATT00009685001, GSPATT00028003001.
* (S)-3-Hydroxyisobutyrate <=> (S)-Methylmalonate semialdehyde. (S)-3-Hydroxyisobutyrate + NAD+ <=> (S)-Methylmalonate semialdehyde + NADH + H+ (R05066, EC 1.1.1.31). Catalysed by 3-hydroxyisobutyrate dehydrogenase: GSPATT00034582001, GSPATT00035541001, GSPATT00038733001.
* (S)-Methylmalonate semialdehyde <=> Propanoyl-CoA. (S)-Methylmalonate semialdehyde + CoA + NAD+ <=> Propanoyl-CoA + CO2 + NADH + H+ (R00935, EC 1.2.1.27). Catalysed by malonate-semialdehyde dehydrogenase (acetylating) / methylmalonate-semialdehyde dehydrogenase: GSPATT00008260001, GSPATT00011935001.
* (S)-Methylmalonate semialdehyde <=> Methylmalonate. (S)-Methylmalonate semialdehyde + NAD+ + H2O <=> Methylmalonate + NADH + H+ (R03869, EC 1.2.1.3). Catalysed by aldehyde dehydrogenase (NAD+): GSPATT00012439001; aldehyde dehydrogenase family 7 member A1: GSPATT00002104001, GSPATT00006572001.
* 2-Methylpropanoyl-CoA <=> [Dihydrolipoyllysine-residue (2-methylpropanoyl)transferase] S-(2-methylpropanoyl)dihydrolipoyllysine. 2-Methylpropanoyl-CoA + Enzyme N6-(dihydrolipoyl)lysine <=> CoA + [Dihydrolipoyllysine-residue (2-methylpropanoyl)transferase] S-(2-methylpropanoyl)dihydrolipoyllysine (R02662, EC 2.3.1.168). Catalysed by 2-oxoisovalerate dehydrogenase E2 component (dihydrolipoyl transacylase): GSPATT00012505001, GSPATT00012833001, GSPATT00038697001.
* (9Z,12Z,15Z)-Octadecatrienoic acid <=> Phosphatidylcholine. Phosphatidylcholine + H2O <=> 1-Acyl-sn-glycero-3-phosphocholine + (9Z,12Z,15Z)-Octadecatrienoic acid (R07859, EC 3.1.1.4). Catalysed by TAG lipase / steryl ester hydrolase / phospholipase A2 / LPA acyltransferase: GSPATT00011450001.
* Phosphatidylcholine <=> Phosphatidate. Phosphatidylcholine + H2O <=> Phosphatidate + Choline (R01310, EC 3.1.4.4). Catalysed by phospholipase D1/2: GSPATT00005818001, GSPATT00019109001, GSPATT00028757001, GSPATT00032862001.
* Phenylpyruvate <=> 2-Hydroxyphenylacetate. Phenylpyruvate + Oxygen <=> 2-Hydroxyphenylacetate + CO2 (R01372, EC 1.13.11.27). Catalysed by 4-hydroxyphenylpyruvate dioxygenase: GSPATT00000389001, GSPATT00003696001, PTMB.142c.
* 3-Fumarylpyruvate <=> Fumarate + Pyruvate. 3-Fumarylpyruvate + H2O <=> Fumarate + Pyruvate (R01085, EC 3.7.1.5). Catalysed by acylpyruvate hydrolase: GSPATT00005158001, GSPATT00009255001.
* L-Phenylalanine <=> Phenethylamine. L-Phenylalanine <=> Phenethylamine + CO2 (R00699, EC 4.1.1.28). Catalysed by aromatic-L-amino-acid/L-tryptophan decarboxylase: GSPATT00035189001.
* L-Phenylalanine <=> L-Tyrosine. Tetrahydrobiopterin + L-Phenylalanine + Oxygen <=> Dihydrobiopterin + L-Tyrosine + H2O (R01795, EC 1.14.16.1). Catalysed by phenylalanine-4-hydroxylase: GSPATT00031660001.
* GMP <=> GDP. GDP + H2O <=> GMP + Orthophosphate (R00328, EC 3.6.1.5). Catalysed by apyrase: GSPATT00024160001, GSPATT00031501001, GSPATT00035597001, GSPATT00037111001.
* GDP <=> GTP. GTP + H2O <=> GDP + Orthophosphate (R00335, EC 3.6.1.5). Catalysed by apyrase: GSPATT00024160001, GSPATT00031501001, GSPATT00035597001, GSPATT00037111001.
* Guanosine 3'-diphosphate 5'-triphosphate <=> Guanosine 3',5'-bis(diphosphate). Guanosine 3'-diphosphate 5'-triphosphate + H2O <=> Guanosine 3',5'-bis(diphosphate) + Orthophosphate (R03409, EC 3.6.1.11). Catalysed by exopolyphosphatase: GSPATT00035518001.
* GDP <=> GTP. GTP + Pyruvate <=> GDP + Phosphoenolpyruvate (R00430, EC 2.7.1.40). Catalysed by pyruvate kinase: GSPATT00003085001, GSPATT00004618001, GSPATT00008328001, GSPATT00013088001.
* GTP <=> 3',5'-Cyclic GMP. GTP <=> 3',5'-Cyclic GMP + Diphosphate (R00434, EC 4.6.1.1, 4.6.1.2). Catalysed by guanylate cyclase, other: GSPATT00019910001; adenylate cyclase 1: GSPATT00035327001.
* 3',5'-Cyclic GMP <=> GMP. 3',5'-Cyclic GMP + H2O <=> GMP (R01234, EC 3.1.4.17). Catalysed by 3',5'-cyclic-nucleotide phosphodiesterase: GSPATT00007186001, GSPATT00011621001, GSPATT00025458001, GSPATT00028038001; calcium/calmodulin-dependent 3',5'-cyclic nucleotide phosphodiesterase: GSPATT00006250001, GSPATT00009582001, GSPATT00039546001; retinal rod rhodopsin-sensitive cGMP 3',5'-cyclic phosphodiesterase subunit delta: GSPATT00026572001.
* Xanthosine 5'-phosphate <=> Xanthosine. Xanthosine 5'-phosphate + H2O <=> Xanthosine + Orthophosphate (R02719, EC 3.1.3.5). Catalysed by 5'-nucleotidase: GSPATT00012806001, GSPATT00018259001, GSPATT00032708001.
* dGTP <=> dGMP. dGTP + H2O <=> dGMP + Diphosphate (R01855, EC 3.6.1.-). Catalysed by XTP/dITP diphosphohydrolase: GSPATT00005189001, GSPATT00009235001.
* Deoxyguanosine <=> dGMP. dGMP + H2O <=> Deoxyguanosine + Orthophosphate (R01968, EC 3.1.3.5, 3.1.3.89). Catalysed by 5'-nucleotidase: GSPATT00012806001, GSPATT00018259001, GSPATT00032708001; 5'-deoxynucleotidase: GSPATT00019230001.
* Dihydrofolate <=> Folate. Dihydrofolate + NAD+ <=> Folate + NADH + H+ (R02235, EC 1.5.1.3). Catalysed by dihydrofolate reductase / thymidylate synthase: GSPATT00019973001.
* Folate <=> Tetrahydrofolate. Tetrahydrofolate + 2 NAD+ <=> Folate + 2 NADH + 2 H+ (R00937, EC 1.5.1.3). Catalysed by dihydrofolate reductase / thymidylate synthase: GSPATT00019973001.
* Tetrahydrofolate <=> 10-Formyltetrahydrofolate. L-Methionyl-tRNA + 10-Formyltetrahydrofolate <=> Tetrahydrofolate + N-Formylmethionyl-tRNA (R03940, EC 2.1.2.9). Catalysed by methionyl-tRNA formyltransferase: GSPATT00034719001.
* Folate <=> Tetrahydrofolate. Tetrahydrofolate + 2 NADP+ <=> Folate + 2 NADPH + 2 H+ (R00940, EC 1.5.1.3). Catalysed by dihydrofolate reductase / thymidylate synthase: GSPATT00019973001.
* Dihydrofolate <=> Folate. Dihydrofolate + NADP+ <=> Folate + NADPH + H+ (R02236, EC 1.5.1.3). Catalysed by dihydrofolate reductase / thymidylate synthase: GSPATT00019973001.
* Thiosulfate <=> Sulfite. Thiosulfate + Cyanide ion <=> Sulfite + Thiocyanate (R01931, EC 2.8.1.1). Catalysed by thiosulfate/3-mercaptopyruvate sulfurtransferase: GSPATT00005716001, GSPATT00006398001, GSPATT00007843001, GSPATT00009710001, GSPATT00019095001.
* Sulfate <=> Adenylyl sulfate. ADP + Sulfate <=> Orthophosphate + Adenylyl sulfate (R00530, EC 2.7.7.5). Catalysed by sulfate adenylyltransferase (ADP) / ATP adenylyltransferase: GSPATT00030073001, GSPATT00031344001.
* Adenylyl sulfate <=> P1,P4-Bis(5'-adenosyl)tetraphosphate. Adenylyl sulfate + ATP <=> Sulfate + P1,P4-Bis(5'-adenosyl)tetraphosphate (R01618, EC 2.7.7.53). Catalysed by sulfate adenylyltransferase (ADP) / ATP adenylyltransferase: GSPATT00030073001, GSPATT00031344001.
* ADP <=> AMP. ADP + H2O <=> AMP + Orthophosphate (R00122, EC 3.6.1.5). Catalysed by apyrase: GSPATT00024160001, GSPATT00031501001, GSPATT00035597001, GSPATT00037111001.
* AMP <=> Adenosine. ATP + Adenosine <=> ADP + AMP (R00185, EC 2.7.1.20). Catalysed by adenosine kinase: GSPATT00023892001, GSPATT00033667001, GSPATT00034523001.
* AMP <=> Adenine. AMP + Diphosphate <=> Adenine + 5-Phospho-alpha-D-ribose 1-diphosphate (R00190, EC 2.4.2.7). Catalysed by adenine phosphoribosyltransferase: GSPATT00010792001.
* P1,P4-Bis(5'-adenosyl)tetraphosphate <=> ADP. ADP + ATP <=> Orthophosphate + P1,P4-Bis(5'-adenosyl)tetraphosphate (R00126, EC 2.7.7.53). Catalysed by sulfate adenylyltransferase (ADP) / ATP adenylyltransferase: GSPATT00030073001, GSPATT00031344001.
* ATP <=> 3',5'-Cyclic AMP. ATP <=> 3',5'-Cyclic AMP + Diphosphate (R00089, EC 4.6.1.1). Catalysed by adenylate cyclase 1: GSPATT00035327001.
* 3',5'-Cyclic AMP <=> AMP. 3',5'-Cyclic AMP + H2O <=> AMP (R00191, EC 3.1.4.17, 3.1.4.53). Catalysed by 3',5'-cyclic-nucleotide phosphodiesterase: GSPATT00007186001, GSPATT00011621001, GSPATT00025458001, GSPATT00028038001; cAMP-specific phosphodiesterase 4: GSPATT00005937001, GSPATT00013136001, GSPATT00014337001, GSPATT00021356001, GSPATT00024350001, GSPATT00024359001, GSPATT00026769001, GSPATT00032825001, GSPATT00036826001; calcium/calmodulin-dependent 3',5'-cyclic nucleotide phosphodiesterase: GSPATT00006250001, GSPATT00009582001, GSPATT00039546001.
* dATP <=> dADP. dATP + Pyruvate <=> dADP + Phosphoenolpyruvate (R01138, EC 2.7.1.40). Catalysed by pyruvate kinase: GSPATT00003085001, GSPATT00004618001, GSPATT00008328001, GSPATT00013088001.
* dADP <=> dAMP. ATP + dAMP <=> ADP + dADP (R01547, EC 2.7.4.3). Catalysed by adenylate kinase: GSPATT00000267001, GSPATT00001523001, GSPATT00002534001, GSPATT00003587001, GSPATT00005633001, GSPATT00007605001, GSPATT00009302001, GSPATT00010261001, GSPATT00014845001, GSPATT00019800001, GSPATT00020109001, GSPATT00022341001, GSPATT00024296001, GSPATT00024324001, GSPATT00026987001, GSPATT00028631001, GSPATT00032193001, GSPATT00033472001, GSPATT00034773001, GSPATT00038139001, PTMB.248c; adenylate kinase: GSPATT00011121001, GSPATT00011556001; adenylate/nucleoside-diphosphate kinase: GSPATT00026080001, GSPATT00026255001.
* dAMP <=> Deoxyadenosine. dAMP + H2O <=> Deoxyadenosine + Orthophosphate (R02088, EC 3.1.3.5, 3.1.3.89). Catalysed by 5'-nucleotidase: GSPATT00012806001, GSPATT00018259001, GSPATT00032708001; 5'-deoxynucleotidase: GSPATT00019230001.
* Hydrogen sulfide <=> S-Sulfanylglutathione. Hydrogen sulfide + Glutathione + Quinone <=> S-Sulfanylglutathione + Hydroquinone (R11929, EC 1.8.5.8). Catalysed by eukaryotic sulfide quinone oxidoreductase: GSPATT00025988001, GSPATT00030239001, GSPATT00033070001.
* 1-(5'-Phosphoribosyl)-5-amino-4-imidazolecarboxamide <=> 5-Amino-4-imidazolecarboxyamide. 1-(5'-Phosphoribosyl)-5-amino-4-imidazolecarboxamide + Diphosphate <=> 5-Amino-4-imidazolecarboxyamide + 5-Phospho-alpha-D-ribose 1-diphosphate (R04378, EC 2.4.2.7). Catalysed by adenine phosphoribosyltransferase: GSPATT00010792001.
* Dimethylallyl diphosphate <=> tRNA containing 6-isopentenyladenosine. Dimethylallyl diphosphate + tRNA adenine <=> Diphosphate + tRNA containing 6-isopentenyladenosine (R01122, EC 2.5.1.75). Catalysed by tRNA dimethylallyltransferase: GSPATT00010156001, GSPATT00010366001, GSPATT00030560001, GSPATT00037654001.
* 3-Methyl-2-oxobutanoic acid <=> [Dihydrolipoyllysine-residue (2-methylpropanoyl)transferase] S-(2-methylpropanoyl)dihydrolipoyllysine. 3-Methyl-2-oxobutanoic acid + Enzyme N6-(lipoyl)lysine <=> [Dihydrolipoyllysine-residue (2-methylpropanoyl)transferase] S-(2-methylpropanoyl)dihydrolipoyllysine + CO2 (R01701, EC 1.2.4.4). Catalysed by 2-oxoisovalerate dehydrogenase E1 component subunit alpha: GSPATT00014995001, GSPATT00031734001; 2-oxoisovalerate dehydrogenase E1 component subunit beta: GSPATT00012197001, GSPATT00015615001.
* 2-Oxobutanoate <=> 2-(alpha-Hydroxypropyl)thiamine diphosphate. 2-Oxobutanoate + Thiamin diphosphate <=> 2-(alpha-Hydroxypropyl)thiamine diphosphate + CO2 (R10996, EC 1.2.4.4). Catalysed by 2-oxoisovalerate dehydrogenase E1 component subunit alpha: GSPATT00014995001, GSPATT00031734001; 2-oxoisovalerate dehydrogenase E1 component subunit beta: GSPATT00012197001, GSPATT00015615001.
* 2-(alpha-Hydroxypropyl)thiamine diphosphate <=> Enzyme N6-(S-propyldihydrolipoyl)lysine. 2-(alpha-Hydroxypropyl)thiamine diphosphate + Enzyme N6-(lipoyl)lysine <=> Enzyme N6-(S-propyldihydrolipoyl)lysine + Thiamin diphosphate (R10997, EC 1.2.4.4). Catalysed by 2-oxoisovalerate dehydrogenase E1 component subunit alpha: GSPATT00014995001, GSPATT00031734001; 2-oxoisovalerate dehydrogenase E1 component subunit beta: GSPATT00012197001, GSPATT00015615001.
* (S)-3-Methyl-2-oxopentanoic acid <=> [Dihydrolipoyllysine-residue (2-methylpropanoyl)transferase] S-(2-methylbutanoyl)dihydrolipoyllysine. (S)-3-Methyl-2-oxopentanoic acid + Enzyme N6-(lipoyl)lysine <=> [Dihydrolipoyllysine-residue (2-methylpropanoyl)transferase] S-(2-methylbutanoyl)dihydrolipoyllysine + CO2 (R04225, EC 1.2.4.4). Catalysed by 2-oxoisovalerate dehydrogenase E1 component subunit alpha: GSPATT00014995001, GSPATT00031734001; 2-oxoisovalerate dehydrogenase E1 component subunit beta: GSPATT00012197001, GSPATT00015615001.
* (S)-2-Methylbutanoyl-CoA <=> [Dihydrolipoyllysine-residue (2-methylpropanoyl)transferase] S-(2-methylbutanoyl)dihydrolipoyllysine. (S)-2-Methylbutanoyl-CoA + Enzyme N6-(dihydrolipoyl)lysine <=> CoA + [Dihydrolipoyllysine-residue (2-methylpropanoyl)transferase] S-(2-methylbutanoyl)dihydrolipoyllysine (R03174, EC 2.3.1.168). Catalysed by 2-oxoisovalerate dehydrogenase E2 component (dihydrolipoyl transacylase): GSPATT00012505001, GSPATT00012833001, GSPATT00038697001.
* D-Fructose <=> D-Fructose 6-phosphate. ATP + D-Fructose <=> ADP + D-Fructose 6-phosphate (R00760, EC 2.7.1.4). Catalysed by fructokinase: GSPATT00030442001.
* D-Fructose 1-phosphate <=> Glycerone phosphate. D-Fructose 1-phosphate <=> Glycerone phosphate + D-Glyceraldehyde (R02568, EC 4.1.2.13). Catalysed by fructose-bisphosphate aldolase, class I: GSPATT00023218001, GSPATT00023967001, GSPATT00025729001, GSPATT00026594001.
* beta-D-Glucose <=> beta-D-Glucose 6-phosphate. ATP + beta-D-Glucose <=> ADP + beta-D-Glucose 6-phosphate (R01600, EC 2.7.1.2). Catalysed by glucokinase: GSPATT00022149001.
* beta-D-Glucose <=> beta-D-Glucose 6-phosphate. beta-D-Glucose + ADP <=> beta-D-Glucose 6-phosphate + AMP (R09086, EC 2.7.1.147). Catalysed by ADP-dependent glucokinase: GSPATT00004198001.
* CMP <=> Cytidine. CMP + H2O <=> Cytidine + Orthophosphate (R00511, EC 3.1.3.5, 3.1.3.91). Catalysed by 5'-nucleotidase: GSPATT00012806001, GSPATT00018259001, GSPATT00032708001; 7-methylguanosine nucleotidase: GSPATT00013202001.
* Uracil <=> Pseudouridine 5'-phosphate. Uracil + D-Ribose 5-phosphate <=> Pseudouridine 5'-phosphate + H2O (R01055, EC 4.2.1.70). Catalysed by pseudouridylate synthase: GSPATT00036280001.
* CMP <=> Cytidine. ATP + Cytidine <=> ADP + CMP (R00513, EC 2.7.1.48). Catalysed by uridine kinase: GSPATT00001097001, GSPATT00001742001, GSPATT00002051001, GSPATT00005347001, GSPATT00008913001, GSPATT00017524001.
* CMP <=> Cytidine. UTP + Cytidine <=> UDP + CMP (R00516). Catalysed by uridine kinase: GSPATT00001097001, GSPATT00001742001, GSPATT00002051001, GSPATT00005347001, GSPATT00008913001, GSPATT00017524001.
* CMP <=> Cytidine. GTP + Cytidine <=> GDP + CMP (R00517, EC 2.7.1.48). Catalysed by uridine kinase: GSPATT00001097001, GSPATT00001742001, GSPATT00002051001, GSPATT00005347001, GSPATT00008913001, GSPATT00017524001.
* CMP <=> Cytidine. dATP + Cytidine <=> dADP + CMP (R01548). Catalysed by uridine kinase: GSPATT00001097001, GSPATT00001742001, GSPATT00002051001, GSPATT00005347001, GSPATT00008913001, GSPATT00017524001.
* CMP <=> Cytidine. dGTP + Cytidine <=> dGDP + CMP (R02091). Catalysed by uridine kinase: GSPATT00001097001, GSPATT00001742001, GSPATT00002051001, GSPATT00005347001, GSPATT00008913001, GSPATT00017524001.
* CMP <=> Cytidine. dCTP + Cytidine <=> dCDP + CMP (R02371). Catalysed by uridine kinase: GSPATT00001097001, GSPATT00001742001, GSPATT00002051001, GSPATT00005347001, GSPATT00008913001, GSPATT00017524001.
* CMP <=> Cytidine. dUTP + Cytidine <=> dUDP + CMP (R02372). Catalysed by uridine kinase: GSPATT00001097001, GSPATT00001742001, GSPATT00002051001, GSPATT00005347001, GSPATT00008913001, GSPATT00017524001.
* CTP <=> CDP. CTP + H2O <=> CDP + Orthophosphate (R00569, EC 3.6.1.5). Catalysed by apyrase: GSPATT00024160001, GSPATT00031501001, GSPATT00035597001, GSPATT00037111001.
* CDP <=> CMP. ATP + CMP <=> ADP + CDP (R00512, EC 2.7.4.14). Catalysed by UMP-CMP kinase: GSPATT00004957001, GSPATT00017197001, GSPATT00018531001.
* CDP <=> CMP. CDP + H2O <=> CMP + Orthophosphate (R00514, EC 3.6.1.5). Catalysed by apyrase: GSPATT00024160001, GSPATT00031501001, GSPATT00035597001, GSPATT00037111001.
* dCTP <=> dCMP. dCTP + H2O <=> dCMP + Diphosphate (R01668, EC 3.6.1.12). Catalysed by dCTP diphosphatase: GSPATT00006322001.
* UTP <=> UDP. UTP + H2O <=> UDP + Orthophosphate (R00159, EC 3.6.1.5). Catalysed by apyrase: GSPATT00024160001, GSPATT00031501001, GSPATT00035597001, GSPATT00037111001.
* dUDP <=> dUMP. ATP + dUMP <=> ADP + dUDP (R02098, EC 2.7.4.9). Catalysed by dTMP kinase: GSPATT00001040001, GSPATT00007621001.
* dUMP <=> dCMP. dCMP + H2O <=> dUMP + Ammonia (R01663, EC 3.5.4.12). Catalysed by dCMP deaminase: GSPATT00000804001, GSPATT00031368001.
* L-Serine <=> L-Cysteine. L-Serine + Hydrogen sulfide <=> L-Cysteine + H2O (R00891, EC 4.2.1.22). Catalysed by cystathionine beta-synthase: GSPATT00012786001, GSPATT00013222001, GSPATT00016616001.
* L-Serine <=> 5,10-Methylenetetrahydromethanopterin. L-Serine + 5,6,7,8-Tetrahydromethanopterin <=> 5,10-Methylenetetrahydromethanopterin + Glycine + H2O (R09099, EC 2.1.2.1). Catalysed by glycine hydroxymethyltransferase: GSPATT00030051001, GSPATT00031323001, GSPATT00036300001, GSPATT00037825001.
* UDP-N-acetyl-alpha-D-glucosamine <=> Chitin. UDP-N-acetyl-alpha-D-glucosamine + Chitin <=> UDP + Chitin (R02335, EC 2.4.1.16). Catalysed by chitin synthase: GSPATT00000992001, GSPATT00027508001, GSPATT00029281001.
* Chitobiose <=> N-Acetyl-D-glucosamine. Chitobiose + H2O <=> 2 N-Acetyl-D-glucosamine (R00022, EC 3.2.1.52). Catalysed by hexosaminidase: GSPATT00000875001, GSPATT00008123001, GSPATT00008694001, GSPATT00011804001.
* Uroporphyrinogen I <=> Coproporphyrinogen I. Uroporphyrinogen I <=> Coproporphyrinogen I + 4 CO2 (R04972, EC 4.1.1.37). Catalysed by uroporphyrinogen decarboxylase: GSPATT00006394001, GSPATT00006816001, GSPATT00009707001.
* Heme O <=> Heme A. Heme O + H2O + 2 Acceptor <=> Heme A + 2 Reduced acceptor (R07412, EC 1.17.99.9). Catalysed by heme a synthase: GSPATT00006484001, GSPATT00009789001.
* alpha-D-Ribose 1-phosphate <=> D-Ribose 5-phosphate (R01057, EC 5.4.2.2). Catalysed by phosphoglucomutase: GSPATT00000627001, GSPATT00032405001.
* UMP <=> Uridine. UMP + H2O <=> Uridine + Orthophosphate (R00963, EC 3.1.3.5). Catalysed by 5'-nucleotidase: GSPATT00012806001, GSPATT00018259001, GSPATT00032708001.
* UMP <=> Uracil. UMP + Diphosphate <=> Uracil + 5-Phospho-alpha-D-ribose 1-diphosphate (R00966, EC 2.4.2.9). Catalysed by uracil phosphoribosyltransferase: GSPATT00010398001, GSPATT00011657001, GSPATT00017426001, GSPATT00023069001, GSPATT00024105001, GSPATT00025877001, GSPATT00026472001, GSPATT00037623001, GSPATT00038411001.
* UMP <=> Uridine. UTP + Uridine <=> UDP + UMP (R00967). Catalysed by uridine kinase: GSPATT00001097001, GSPATT00001742001, GSPATT00002051001, GSPATT00005347001, GSPATT00008913001, GSPATT00017524001.
* UMP <=> Uridine. GTP + Uridine <=> GDP + UMP (R00968, EC 2.7.1.48). Catalysed by uridine kinase: GSPATT00001097001, GSPATT00001742001, GSPATT00002051001, GSPATT00005347001, GSPATT00008913001, GSPATT00017524001.
